One subsystem of Path2Models BMID000000140379, a genome-scale metabolic model of Bacillus subtilis (strain BSn5): 16 reactions and 24 genes.
The model assigns no subsystems; reactions are grouped by the KEGG pathway of their KEGG reaction, so a group may be only a fragment of its pathway. Arrows are two-way because the pipeline did not curate directions.

1. UDP-N-acetylmuramoyl-L-alanyl-D-glutamyl-meso-2,6-diaminoheptanedioate:D-alanyl-D-alanine ligase(ADP-forming), EC 6.3.2.10, 6.3.2.15
   H(+) + UDP-N-acetylmuramoyl-L-alanyl-D-glutamyl-6-carboxy-L-lysyl-D-alanyl-D-alanine + ADP + phosphate <=> UDP-N-acetylmuramoyl-L-alanyl-D-gamma-glutamyl-meso-2,6-diaminoheptanedioate(4-) + ATP + D-alanyl-D-alanine  (intracellular)
   Genes: BSn5_13915 or MetaCyc_GHCY_2833_MONOMER

2. D-alanine:D-alanine ligase (ADP-forming), EC 6.3.2.4
   H(+) + D-alanyl-D-alanine + ADP + phosphate <=> 2 D-alanine zwitterion + ATP  (intracellular)
   Genes: BSn5_13910 or MetaCyc_GHCY_2832_MONOMER

3. UDP-N-acetylmuramoyl-L-alanyl-D-glutamyl-L-lysine:alanyl-D-alanine ligase (ADP-forming), EC 6.3.2.10
   H(+) + ADP + UDP-N-acetyl-alpha-D-muramoyl-L-alanyl-gamma-D-glutamyl-L-lysyl-D-alanyl-D-alanine + phosphate <=> ATP + D-alanyl-D-alanine + UDP-N-acetylmuramoyl-L-alanyl-D-gamma-glutamyl-L-lysine(3-)  (intracellular)
   Genes: BSn5_13915

4. UDP-N-acetylmuramoyl-L-alanyl-D-glutamate:L-lysine gamma-ligase (ADP-forming), EC 6.3.2.7
   H(+) + ADP + UDP-N-acetylmuramoyl-L-alanyl-D-gamma-glutamyl-L-lysine(3-) + phosphate <=> ATP + L-lysinium(1+) + UDP-N-acetylmuramoyl-L-alanyl-D-glutamate(4-)  (intracellular)
   Genes: MetaCyc_GHCY_4018_MONOMER

5. UDP-N-acetylmuramoyl-L-alanyl-D-glutamate:(L)-meso-2,6-diaminoheptanedioate gamma-ligase (ADP-forming), EC 6.3.2.13
   H(+) + UDP-N-acetylmuramoyl-L-alanyl-D-gamma-glutamyl-meso-2,6-diaminoheptanedioate(4-) + ADP + phosphate <=> ATP + meso-2,6-diaminopimelic acid dizwitterion + UDP-N-acetylmuramoyl-L-alanyl-D-glutamate(4-)  (intracellular)
   Genes: BSn5_19690 or MetaCyc_GHCY_4018_MONOMER

6. UDP-N-acetylmuramoyl-L-alanine:D-glutamate ligase(ADP-forming), EC 6.3.2.9
   H(+) + ADP + phosphate + UDP-N-acetylmuramoyl-L-alanyl-D-glutamate(4-) <=> UDP-N-acetylmuramoyl-L-alaninate(3-) + ATP + D-glutamate  (intracellular)
   Genes: BSn5_19705 or MetaCyc_GHCY_4021_MONOMER

7. UDP-N-acetylmuramate:L-alanine ligase (ADP-forming), EC 6.3.2.8
   H(+) + UDP-N-acetylmuramoyl-L-alaninate(3-) + ADP + phosphate <=> ATP + L-alanine zwitterion + UDP-N-acetyl-alpha-D-muramate  (intracellular)
   Genes: BSn5_05750 or MetaCyc_GHCY_1144_MONOMER

8. UDP-N-acetylmuramate:NADP+ oxidoreductase, EC 1.1.1.158
   H(+) + NADH(2-) + UDP-N-acetyl-3-O-(1-carboxylatovinyl)-alpha-D-glucosamine <=> UDP-N-acetyl-alpha-D-muramate + NAD(+)  (intracellular)
   Genes: BSn5_19720

9. UDP-N-acetylmuramate:NADP+ oxidoreductase, EC 1.1.1.158
   H(+) + UDP-N-acetyl-3-O-(1-carboxylatovinyl)-alpha-D-glucosamine + NADPH <=> NADP(+) + UDP-N-acetyl-alpha-D-muramate  (intracellular)
   Genes: BSn5_19720 or MetaCyc_GHCY_4024_MONOMER

10. undecaprenyl-diphosphate phosphohydrolase, EC 3.6.1.27
   H2O + Undecaprenyl diphosphate <=> H(+) + ditrans,octacis-undecaprenyl phosphate + phosphate  (intracellular)
   Genes: BSn5_06430 or MetaCyc_GHCY_1858_MONOMER or MetaCyc_GHCY_1311_MONOMER

11. UDPMurAc(oyl-L-Ala-D-gamma-Glu-L-Lys-D-Ala-D-Ala):undecaprenyl-phosphate phospho-N-acetylmuramoyl-pentapeptide-transferase, EC 2.7.8.13
   undecaprenyldiphosphonato-N-acetylmuramoyl-L-alanyl-D-gamma-glutamyl-L-lysyl-D-alanyl-D-alanine + UMP(2-) <=> UDP-N-acetyl-alpha-D-muramoyl-L-alanyl-gamma-D-glutamyl-L-lysyl-D-alanyl-D-alanine + ditrans,octacis-undecaprenyl phosphate  (intracellular)
   Genes: BSn5_19700

12. UDP-N-acetylmuramoyl-L-alanyl-gamma-D-glutamyl-meso-2,6-diaminopimeloyl-D-alanyl-D-alanine:undecaprenyl-phosphate phospho-N-acetylmuramoyl-pentapeptide-transferase, EC 2.7.8.13
   UDP-N-acetylmuramoyl-L-alanyl-D-glutamyl-6-carboxy-L-lysyl-D-alanyl-D-alanine + ditrans,octacis-undecaprenyl phosphate <=> N-acetylmuramoyl-L-alanyl-D-glutamyl-meso-2,6-diaminopimelyl-D-alanyl-D-alanine-diphosphoundecaprenol + UMP(2-)  (intracellular)
   Genes: BSn5_19700 or MetaCyc_GHCY_4020_MONOMER

13. UDP-N-acetyl-D-glucosamine:undecaprenyl-diphospho-N-acetylmuramoyl-L-alanyl-gamma-D-glutamyl-meso-2,6-diaminopimeloyl-D-alanyl-D-alanine 4-beta-N-acetylglucosaminlytransferase, EC 2.4.1.227
   H(+) + N-acetylmuramoyl-L-alanyl-D-glutamyl-meso-2,6-diaminopimelyl-D-alanyl-D-alanine-diphosphoundecaprenyl-N-acetylglucosamine + UDP <=> N-acetylmuramoyl-L-alanyl-D-glutamyl-meso-2,6-diaminopimelyl-D-alanyl-D-alanine-diphosphoundecaprenol + UDP-N-acetyl-alpha-D-glucosamine(2-)  (intracellular)
   Genes: BSn5_19715 or MetaCyc_GHCY_4023_MONOMER

14. Phosphoenolpyruvate:UDP-N-acetyl-D-glucosamine 1-carboxyvinyl-transferase, EC 2.5.1.7
   UDP-N-acetyl-alpha-D-glucosamine(2-) + phosphoenolpyruvate <=> UDP-N-acetyl-3-O-(1-carboxylatovinyl)-alpha-D-glucosamine + phosphate  (intracellular)
   Genes: BSn5_09330 or BSn5_09500 or MetaCyc_GHCY_1884_MONOMER or MetaCyc_GHCY_1918_MONOMER

15. UDP-N-acetyl-D-glucosamine:N-acetyl-alpha-D-muramyl(oyl-L-Ala-gamma-D-Glu-L-Lys-D-Ala-D-Ala)-diphosphoundecaprenol 4-beta-N-acetylglucosaminlytransferase, EC 2.4.1.227
   H(+) + undecaprenyldiphosphonato-N-acetyl-(N-acetylglucosaminyl)muramoyl-L-alanyl-gamma-D-glutamyl-L-lysyl-D-alanyl-D-alanine + UDP <=> undecaprenyldiphosphonato-N-acetylmuramoyl-L-alanyl-D-gamma-glutamyl-L-lysyl-D-alanyl-D-alanine + UDP-N-acetyl-alpha-D-glucosamine(2-)  (intracellular)
   Genes: BSn5_19715 or MetaCyc_GHCY_4023_MONOMER

16. ATP:undecaprenol phosphotransferase, EC 2.7.1.66
   H(+) + ADP + ditrans,octacis-undecaprenyl phosphate <=> ATP + di-trans,poly-cis-undecaprenol  (intracellular)
   Genes: MetaCyc_GHCY_639_MONOMER

Subsystem: Peptidoglycan biosynthesis